Glycolysis/gluconeogenesis in Stenotrophomonas maltophilia EPM1
Subsystem of AGORA2 Stenotrophomonas maltophilia EPM1, a genome-scale metabolic model of Stenotrophomonas maltophilia EPM1, version 2.01. It holds 30 reactions and 56 genes.

1. 6-phospho-beta-glucosidase, EC 3.2.1.86
   Water + Salicin 6-phosphate → 2-(Hydroxymethyl)phenol + D-Glucose 6-phosphate  (cytosol)
   MetaNetX MNXR68225

2. alpha-D-Glucose 6-phosphate ketol-isomerase, EC 5.3.1.9
   D-Glucose 6-phosphate ⇌ beta-D-glucose 6-phosphate  (cytosol)
   Genes: WP_005412964.1 or EPM1_RS12545
   MetaNetX MNXR69084

3. beta-D-Glucose 6-phosphate ketol-isomerase, EC 5.3.1.9
   beta-D-glucose 6-phosphate ⇌ D-Fructose 6-phosphate  (cytosol)
   Genes: EPM1_RS12545 or WP_005412964.1
   MetaNetX MNXR82946

4. Phosphofructokinase, EC 2.7.1.11
   ATP + D-Fructose 6-phosphate → ADP + D-Fructose 1,6-bisphosphate + proton  (cytosol)
   Genes: EPM1_RS03780 or WP_005414386.1
   MetaNetX MNXR102507

5. Fructose-Bisphosphate Aldolase, EC 4.1.2.13
   D-Fructose 1,6-bisphosphate ⇌ Dihydroxyacetone phosphate + Glyceraldehyde 3-phosphate  (cytosol)
   Genes: EPM1_RS04185
   Rhea 14732; KEGG R01068; MetaNetX MNXR99459

6. Triose-Phosphate Isomerase, EC 5.3.1.1
   Dihydroxyacetone phosphate ⇌ Glyceraldehyde 3-phosphate  (cytosol)
   Genes: EPM1_RS06000 or K7574_RS05125 [WP_005412502.1]
   KEGG R01015; MetaNetX MNXR104918

7. Glyceraldehyde-3-Phosphate Dehydrogenase, EC 1.2.1.12, 1.2.1.59
   Glyceraldehyde 3-phosphate + Nicotinamide adenine dinucleotide + hydrogenphosphate ⇌ 3-Phospho-D-glyceroyl phosphate + proton + Nicotinamide adenine dinucleotide - reduced  (cytosol)
   Genes: EPM1_RS04155
   Rhea 10303; KEGG R01061; MetaNetX MNXR100040

8. Diphosphoglyceromutase, EC 5.4.2.4
   3-Phospho-D-glyceroyl phosphate ⇌ 2,3-bisphosphonato-D-glycerate(5-) + proton  (cytosol)
   Genes: WP_005412173.1 or EPM1_RS18985 or WP_032966360.1 or EPM1_RS17990
   MetaNetX MNXR97765

9. D-Glyceraldehyde-3-phosphate:NADP+ oxidoreductase(phosphorylating), EC 1.2.1.13, 1.2.1.59
   Glyceraldehyde 3-phosphate + Nicotinamide adenine dinucleotide phosphate + hydrogenphosphate ⇌ 3-Phospho-D-glyceroyl phosphate + proton + Nicotinamide adenine dinucleotide phosphate - reduced  (cytosol)
   Genes: EPM1_RS11000 or EPM1_RS13675
   MetaNetX MNXR50925

10. Phosphoglycerate Kinase, EC 2.7.2.3
   3-Phospho-D-glycerate + ATP ⇌ 3-Phospho-D-glyceroyl phosphate + ADP  (cytosol)
   Genes: EPM1_RS04170 or WP_005414330.1
   Rhea 14804; KEGG R01512; MetaNetX MNXR102538

11. Fructose-Bisphosphatase, EC 3.1.3.11
   D-Fructose 1,6-bisphosphate + Water → D-Fructose 6-phosphate + hydrogenphosphate  (cytosol)
   Genes: EPM1_RS20280 or EPM1_RS11310
   MetaNetX MNXR99465

12. Glucose-6-Phosphate Isomerase, EC 5.3.1.9
   D-Glucose 6-phosphate ⇌ D-Fructose 6-phosphate  (cytosol)
   Genes: EPM1_RS12545 or WP_005412964.1
   MetaNetX MNXR102535

13. Phosphoglucomutase, EC 5.4.2.2, 5.4.2.5, 5.4.2.8
   D-Glucose 1-phosphate ⇌ D-Glucose 6-phosphate  (cytosol)
   Genes: EPM1_RS18985
   KEGG R08639; MetaNetX MNXR102548

14. alcohol dehydrogenase (ethanol), EC 1.1.1.1, 1.1.1.71
   Ethanol + Nicotinamide adenine dinucleotide ⇌ Acetaldehyde + proton + Nicotinamide adenine dinucleotide - reduced  (cytosol)
   Genes: (EPM1_RS03320 or WP_005413855.1 or WP_005414464.1 or WP_032967111.1 or WP_005414167.1 or EPM1_RS20240) or (WP_005414464.1 or WP_005413855.1 or EPM1_RS03320 or EPM1_RS20240 or WP_005414167.1 or WP_032967111.1)
   Rhea 25293; KEGG R00754; MetaNetX MNXR95725

15. Aldehyde Dehydrogenase (Acetaldehyde, NAD), EC 1.2.1.3, 1.2.1.5
   Acetaldehyde + Water + Nicotinamide adenine dinucleotide → Acetate + 2 proton + Nicotinamide adenine dinucleotide - reduced  (cytosol)
   Genes: WP_032966794.1 or EPM1_RS09770 or WP_005412784.1 or EPM1_RS00485 or WP_005414914.1
   Rhea 25297; KEGG R00710; MetaNetX MNXR95749

16. Acetyl Coenzyme A Synthetase, EC 6.2.1.1
   Acetate + ATP + Coenzyme A → Acetyl-CoA + AMP + Diphosphate  (cytosol)
   Genes: EPM1_RS00470 or WP_005411661.1
   Rhea 23179; KEGG R00235; MetaNetX MNXR95413

17. pyruvate dehydrogenase (dihydrolipoamide) reversible, EC 2.3.1.12
   S-Acetyldihydrolipoamide + Coenzyme A ⇌ Acetyl-CoA + dihydrolipoamide  (cytosol)
   Genes: WP_005414546.1 or EPM1_RS02725
   MetaNetX MNXR55828

18. pyruvate dehydrogenase (dihydrolipoamide dehydrogenase), EC 1.8.1.4
   dihydrolipoamide + Nicotinamide adenine dinucleotide → proton + lipoamide + Nicotinamide adenine dinucleotide - reduced  (cytosol)
   Genes: WP_005414545.1 or EPM1_RS07005 or EPM1_RS02730
   MetaNetX MNXR55548

19. aldehyde dehydrogenase D glyceraldehyde NAD
   D-Glyceraldehyde + Water + Nicotinamide adenine dinucleotide → D-glycerate + 2 proton + Nicotinamide adenine dinucleotide - reduced  (cytosol)
   Genes: WP_005412784.1 or WP_032966794.1 or EPM1_RS09770 or EPM1_RS00485 or WP_005414914.1

20. Enolase, EC 4.2.1.11
   D-Glycerate 2-phosphate ⇌ Water + Phosphoenolpyruvate  (cytosol)
   Genes: EPM1_RS12865 or EPM1_RS14850 or WP_005412626.1
   Rhea 10167; KEGG R00658; MetaNetX MNXR97932

21. Pyruvate Kinase, EC 2.7.1.40
   ADP + proton + Phosphoenolpyruvate → ATP + Pyruvate  (cytosol)
   Genes: pyk [WP_005410833.1] or EPM1_RS04180
   Rhea 18160; KEGG R00200; MetaNetX MNXR103371

22. L-Lactate Dehydrogenase, EC 1.1.1.27
   L-lactate + Nicotinamide adenine dinucleotide ⇌ proton + Nicotinamide adenine dinucleotide - reduced + Pyruvate  (cytosol)
   Genes: EPM1_RS08080 or EPM1_RS08080
   Rhea 23447; KEGG R00703; MetaNetX MNXR101040

23. phosphoenolpyruvate synthase, EC 2.7.9.2
   ATP + Water + Pyruvate → AMP + 2 proton + Phosphoenolpyruvate + hydrogenphosphate  (cytosol)
   Genes: WP_005413823.1 or EPM1_RS07750
   MetaNetX MNXR4414

24. fructose-1-phosphate kinase, EC 2.7.1.56
   ATP + D-Fructose 1-phosphate → ADP + D-Fructose 1,6-bisphosphate + proton  (cytosol)
   Genes: (WP_005413483.1 or EPM1_RS09595) and WP_005414782.1
   MetaNetX MNXR2301

25. Glucose-1-phosphatase, EC 3.1.3.10
   D-Glucose 1-phosphate + Water ⇌ D-glucose + hydrogenphosphate  (cytosol)
   Genes: EPM1_RS14220
   MetaNetX MNXR93648

26. Hexokinase (D-Glucose:ATP), EC 2.7.1.1, 2.7.1.2
   ATP + D-glucose → ADP + D-Glucose 6-phosphate + proton  (cytosol)
   Genes: WP_005412971.1 or EPM1_RS12500
   Rhea 17828; KEGG R00299; MetaNetX MNXR100612

27. ATPD-glucose 6-phosphotransferase, EC 2.7.1.1
   ATP + beta D-glucose → ADP + beta-D-glucose 6-phosphate + proton  (cytosol)
   Genes: EPM1_RS12500 or WP_005412971.1
   MetaNetX MNXR5673

28. Phosphoenolpyruvate Carboxykinase (GTP), EC 4.1.1.32
   GTP + Oxaloacetate → Carbon dioxide + GDP + Phosphoenolpyruvate  (cytosol)
   Genes: EPM1_RS18995 or coaBC [WP_005411998.1]
   MetaNetX MNXR69652

29. Phosphofructokinase, EC 2.7.1.11
   ATP + D-Tagatose 6-phosphate → ADP + proton + D-Tagatose 1,6-biphosphate  (cytosol)
   Genes: ((WP_005413483.1 or EPM1_RS09595) and WP_005414782.1) or (WP_005414386.1 or EPM1_RS03780) or WP_032966451.1
   MetaNetX MNXR4173

30. Phosphoglycerate Mutase, EC 5.4.2.1, 5.4.2.11, 5.4.2.12
   D-Glycerate 2-phosphate ⇌ 3-Phospho-D-glycerate  (cytosol)
   Genes: K7574_RS00695 [WP_005407539.1] or EPM1_RS16575 or EPM1_RS14565
   Rhea 15904; KEGG R01518; MetaNetX MNXR102547